Valine, leucine and isoleucine degradation - Acinetobacter baumannii AB307-0294
KEGG pathway abb00280
Organism: Acinetobacter baumannii AB307-0294 (Prokaryotes > Bacteria > other Gammaproteobacteria > Acinetobacter)
Projected from a reference pathway through KEGG orthologs, so not all of it need apply to this organism.
Class: Metabolism > Amino acid metabolism

## Leucine degradation, leucine => acetoacetate + acetyl-CoA (module M00036, partly present)
1. L-Leucine <=> 4-Methyl-2-oxopentanoate. L-Leucine + 2-Oxoglutarate <=> 4-Methyl-2-oxopentanoate + L-Glutamate (R01090, EC 2.6.1.42). Catalysed by branched-chain amino acid aminotransferase: ilvE (ABBFA_00560).
2. 4-Methyl-2-oxopentanoate + Enzyme N6-(lipoyl)lysine => [Dihydrolipoyllysine-residue (2-methylpropanoyl)transferase] S-(3-methylbutanoyl)dihydrolipoyllysine. Reaction R07601 then R07602. No gene is listed for this step.
3. [Dihydrolipoyllysine-residue (2-methylpropanoyl)transferase] S-(3-methylbutanoyl)dihydrolipoyllysine => 3-Methylbutanoyl-CoA + Enzyme N6-(dihydrolipoyl)lysine. Reaction R04097. No gene is listed for this step.
4. Enzyme N6-(dihydrolipoyl)lysine => Enzyme N6-(lipoyl)lysine. Enzyme N6-(dihydrolipoyl)lysine + NAD+ <=> Enzyme N6-(lipoyl)lysine + NADH + H+ (R07618, EC 1.8.1.4). Catalysed by dihydrolipoyl dehydrogenase: pdhD (ABBFA_00533), lpdG (ABBFA_00762), ABBFA_01768.
5. From the product of step 3: 3-Methylbutanoyl-CoA => 3-Methylcrotonyl-CoA. 3-Methylbutanoyl-CoA + FAD <=> 3-Methylcrotonyl-CoA + FADH2 (R04095, EC 1.3.8.4, 1.3.8.7). Catalysed by acyl-CoA dehydrogenase: mmgC_3 (ABBFA_00505), bbsG (ABBFA_01562), acrC_1 (ABBFA_01833), mmgC_12 (ABBFA_02404); isovaleryl-CoA dehydrogenase: mmgC_9 (ABBFA_02088).
6. 3-Methylcrotonyl-CoA => 3-Methylglutaconyl-CoA. ATP + 3-Methylcrotonyl-CoA + HCO3- <=> ADP + Orthophosphate + 3-Methylglutaconyl-CoA (R04138, EC 6.4.1.4). Catalysed by 3-methylcrotonyl-CoA carboxylase alpha subunit: accA1_2 (ABBFA_02091); 3-methylcrotonyl-CoA carboxylase beta subunit: ABBFA_02089.
7. 3-Methylglutaconyl-CoA <=> (S)-3-Hydroxy-3-methylglutaryl-CoA. (S)-3-Hydroxy-3-methylglutaryl-CoA <=> 3-Methylglutaconyl-CoA + H2O (R02085, EC 4.2.1.18). Catalysed by methylglutaconyl-CoA hydratase: echA8_3 (ABBFA_02090).
8. (S)-3-Hydroxy-3-methylglutaryl-CoA => Acetoacetate. (S)-3-Hydroxy-3-methylglutaryl-CoA <=> Acetyl-CoA + Acetoacetate (R01360, EC 4.1.3.4). Catalysed by hydroxymethylglutaryl-CoA lyase: yngG_1 (ABBFA_02092), yngG_2 (ABBFA_02141).

## Further reactions
- Propanoyl-CoA => (S)-Methylmalonyl-CoA. ATP + Propanoyl-CoA + HCO3- <=> ADP + Orthophosphate + (S)-Methylmalonyl-CoA (R01859, EC 6.4.1.3). Catalysed by acetyl-CoA/propionyl-CoA/long-chain acyl-CoA carboxylase, biotin carboxylase, biotin carboxyl carrier protein: accC_2 (ABBFA_02231).
- (S)-2-Methylbutanoyl-CoA => 2-Methylbut-2-enoyl-CoA. (S)-2-Methylbutanoyl-CoA + Acceptor <=> 2-Methylbut-2-enoyl-CoA + Reduced acceptor (R03172, EC 1.3.8.1, 1.3.8.7). Catalysed by butyryl-CoA dehydrogenase: mmgC_14 (ABBFA_03382); acyl-CoA dehydrogenase: mmgC_3, bbsG, acrC_1, mmgC_12.
- 2-Methylbut-2-enoyl-CoA => (2S,3S)-3-Hydroxy-2-methylbutanoyl-CoA. (2S,3S)-3-Hydroxy-2-methylbutanoyl-CoA <=> 2-Methylbut-2-enoyl-CoA + H2O (R04204, EC 4.2.1.17). Catalysed by enoyl-CoA hydratase: paaF_2 (ABBFA_02104), paaF_4 (ABBFA_02163), echA8_5 (ABBFA_03381); 3-hydroxyacyl-CoA dehydrogenase / enoyl-CoA hydratase / 3-hydroxybutyryl-CoA epimerase: fadJ (ABBFA_00610); 3-hydroxyacyl-CoA dehydrogenase / enoyl-CoA hydratase / 3-hydroxybutyryl-CoA epimerase / enoyl-CoA isomerase: fadB (ABBFA_03202).
- (2S,3S)-3-Hydroxy-2-methylbutanoyl-CoA <=> 2-Methylacetoacetyl-CoA. (2S,3S)-3-Hydroxy-2-methylbutanoyl-CoA + NAD+ <=> 2-Methylacetoacetyl-CoA + NADH + H+ (R04203, EC 1.1.1.35). Catalysed by 3-hydroxyacyl-CoA dehydrogenase / enoyl-CoA hydratase / 3-hydroxybutyryl-CoA epimerase: fadJ; 3-hydroxyacyl-CoA dehydrogenase / enoyl-CoA hydratase / 3-hydroxybutyryl-CoA epimerase / enoyl-CoA isomerase: fadB.
- 2-Methylacetoacetyl-CoA => Propanoyl-CoA + Acetyl-CoA. Propanoyl-CoA + Acetyl-CoA <=> CoA + 2-Methylacetoacetyl-CoA (R00927, EC 2.3.1.16). Catalysed by acetyl-CoA acyltransferase: fadA_2 (ABBFA_03203).
- Acetyl-CoA <=> Acetoacetyl-CoA. 2 Acetyl-CoA <=> CoA + Acetoacetyl-CoA (R00238, EC 2.3.1.16, 2.3.1.9). Catalysed by acetyl-CoA C-acetyltransferase: fadA_1 (ABBFA_00611), thlA_1 (ABBFA_00620), fadI (ABBFA_01392), thlA_2 (ABBFA_01739); acetyl-CoA acyltransferase: fadA_2.
- 2-Methylpropanoyl-CoA => 2-Methylprop-2-enoyl-CoA. 2-Methylpropanoyl-CoA + Acceptor <=> 2-Methylprop-2-enoyl-CoA + Reduced acceptor (R02661, EC 1.3.8.1, 1.3.8.7). Catalysed by butyryl-CoA dehydrogenase: mmgC_14; acyl-CoA dehydrogenase: mmgC_3, bbsG, acrC_1, mmgC_12.
- 2-Methylprop-2-enoyl-CoA => (S)-3-Hydroxyisobutyryl-CoA. 2-Methylprop-2-enoyl-CoA + H2O <=> (S)-3-Hydroxyisobutyryl-CoA (R04224, EC 4.2.1.17). Catalysed by enoyl-CoA hydratase: paaF_2, paaF_4, echA8_5; 3-hydroxyacyl-CoA dehydrogenase / enoyl-CoA hydratase / 3-hydroxybutyryl-CoA epimerase: fadJ; 3-hydroxyacyl-CoA dehydrogenase / enoyl-CoA hydratase / 3-hydroxybutyryl-CoA epimerase / enoyl-CoA isomerase: fadB.
- (S)-3-Hydroxyisobutyrate <=> (S)-Methylmalonate semialdehyde. (S)-3-Hydroxyisobutyrate + NAD+ <=> (S)-Methylmalonate semialdehyde + NADH + H+ (R05066, EC 1.1.1.31). Catalysed by 3-hydroxyisobutyrate dehydrogenase: mmsB (ABBFA_03384).
- 3-Methylcrotonyl-CoA <=> 3-Hydroxyisovaleryl-CoA. 3-Hydroxyisovaleryl-CoA <=> 3-Methylcrotonyl-CoA + H2O (R04137, EC 4.2.1.17). Catalysed by enoyl-CoA hydratase: paaF_2, paaF_4, echA8_5; 3-hydroxyacyl-CoA dehydrogenase / enoyl-CoA hydratase / 3-hydroxybutyryl-CoA epimerase: fadJ; 3-hydroxyacyl-CoA dehydrogenase / enoyl-CoA hydratase / 3-hydroxybutyryl-CoA epimerase / enoyl-CoA isomerase: fadB.
- Acetoacetate <=> Acetoacetyl-CoA. Succinyl-CoA + Acetoacetate <=> Succinate + Acetoacetyl-CoA (R00410, EC 2.8.3.5). Catalysed by 3-oxoacid CoA-transferase subunit A: scoA (ABBFA_01736); 3-oxoacid CoA-transferase subunit B: scoB (ABBFA_01737).
- L-Valine <=> 3-Methyl-2-oxobutanoic acid. L-Valine + 2-Oxoglutarate <=> 3-Methyl-2-oxobutanoic acid + L-Glutamate (R01214, EC 2.6.1.42). Catalysed by branched-chain amino acid aminotransferase: ilvE.
- 2-Methyl-3-oxopropanoate => Propanoyl-CoA. 2-Methyl-3-oxopropanoate + CoA + NAD+ <=> Propanoyl-CoA + CO2 + NADH + H+ (R00922, EC 1.2.1.27). Catalysed by malonate-semialdehyde dehydrogenase (acetylating) / methylmalonate-semialdehyde dehydrogenase: mmsA_1 (ABBFA_01191), mmsA_2 (ABBFA_03385).
- L-Isoleucine <=> (S)-3-Methyl-2-oxopentanoic acid. L-Isoleucine + 2-Oxoglutarate <=> (S)-3-Methyl-2-oxopentanoic acid + L-Glutamate (R02199, EC 2.6.1.42). Catalysed by branched-chain amino acid aminotransferase: ilvE.
- L-3-Aminoisobutanoate <=> (S)-Methylmalonate semialdehyde. L-Alanine + (S)-Methylmalonate semialdehyde <=> Pyruvate + L-3-Aminoisobutanoate (R04187, EC 2.6.1.18). Catalysed by beta-alanine--pyruvate transaminase: ABBFA_01190.
